One subsystem of bsubtilis (hollowjellyfish0405/GEM-Analysis-gapseq-AlphaGEM-Zebrafish), a genome-scale metabolic model of an organism or community that the file does not name: 3 reactions and 1 gene.

- ATP + D-Fructose => H+ + ADP + D-fructose-6-phosphate in the cytosol. ATP:D-fructose 6-phosphotransferase (EC 2.7.1.4), encoded by sp_O05510_O05510. KEGG R00760; MetaNetX MNXR106668.
- ATP + D-Fructose => H+ + ADP + 6-O-phosphonato-beta-D-fructofuranose in the cytosol. ATP:D-fructose 6-phosphotransferase (EC 2.7.1.4), encoded by sp_O05510_O05510.
- ATP + FRUCTOSE => H+ + ADP + 6-O-phosphonato-beta-D-fructofuranose in the cytosol. ATP:D-fructose 6-phosphotransferase (EC 2.7.1.4), encoded by sp_O05510_O05510.

Subsystem: sucrose degradation VII (sucrose 3-dehydrogenase)